One subsystem of Lactobacillus equigenerosi DSM 18793 = JCM 14505 (Tjmoutinho/Lactobacillus), a genome-scale metabolic model of Limosilactobacillus equigenerosi DSM 18793 = JCM 14505: 18 reactions and 3 genes.
The model file names no subsystems; reactions are grouped by the subsystem or pathway that their identifiers have in BiGG, VMH, KEGG or MetaCyc, so a group may be only a fragment of its pathway.

- ATP + L-Glutamate + tRNA-Glu → PPi + AMP + H+ + L-Glutamyl-tRNA-Glu in the cytosol. L-Glutamate:tRNA(Glu) ligase (AMP-forming) (EC 6.1.1.17, 6.1.1.24), encoded by 1423742_._4_._peg_._224.
- 2 H+ + Cobalt-precorrin 8 ⇌ Cobyrinate in the cytosol. precorrin-8X methylmutase (EC 5.4.1.2, 5.4.99.60), encoded by 1423742_._4_._peg_._1010.
- 3 H+ + Precorrin 8 ⇌ Hydrogenobyrinate in the cytosol. Precorrin 8X 11,12-methylmutase (EC 5.4.1.2, 5.4.99.61), encoded by 1423742_._4_._peg_._1010.
- Heme + 2 H+ → Protoporphyrin + Fe2+ in the cytosol. protoheme ferro-lyase (protoporphyrin-forming) (EC 4.99.1.1), no gene assigned.
- 6 H2O + 2 Protoporphyrin → 3 O2 + 2 ProtoporphyrinogenIX in the cytosol. Protoporphyrinogen-IX:oxygen oxidoreductase (EC 1.3.3.4), no gene assigned.
- 2 H2O + 2 CO2 + ProtoporphyrinogenIX → O2 + 2 H+ + CoproporphyrinogenIII in the cytosol. Coproporphyrinogen:oxygen oxidoreductase(decarboxylating) (EC 1.3.3.3), no gene assigned.
- 4 CO2 + CoproporphyrinogenIII → 4 H+ + UroporphyrinogenIII in the cytosol. Uroporphyrinogen-III carboxy-lyase (EC 4.1.1.37), no gene assigned.
- 2 S-Adenosyl-L-methionine + UroporphyrinogenIII → 2 S-Adenosyl-homocysteine + H+ + Precorrin 2 in the cytosol. S-Adenosyl-L-methionine:uroporphyrin-III C-methyltransferase (EC 2.1.1.107), no gene assigned.
- NAD + Precorrin 2 → NADH + 2 H+ + Sirohydrochlorin in the cytosol. S-Adenosyl-L-methionine:uroporphyrin-III C-methyltransferase (EC 1.3.1.76), no gene assigned.
- Sirohydrochlorin + Fe2+ → 2 H+ + Siroheme in the cytosol. S-Adenosyl-L-methionine:uroporphyrin-III C-methyltransferase (EC 4.99.1.4), no gene assigned.
- Nicotinate ribonucleotide + Dimethylbenzimidazole → H+ + Niacin + alpha-Ribazole 5'-phosphate in the cytosol. Nicotinate-nucleotide:dimethylbenzimidazole phospho-D-ribosyltransferase (EC 2.4.2.21), no gene assigned.
- H2O + alpha-Ribazole 5'-phosphate → Phosphate + alpha-Ribazole in the cytosol. alpha-ribazole 5-phosphate phosphatase (EC 3.1.3.73), no gene assigned.
- alpha-Ribazole + Adenosylcobinamide-GDP → H+ + GMP + Calomide in the cytosol. Adenosylcobalamin 5'-phosphate synthase (EC 2.7.8.26), no gene assigned.
- ATP + H+ + Cobinamide → Triphosphate + Adenosyl cobinamide in the cytosol. ATP:cobinamide Cobeta-adenosyltransferase (EC 2.5.1.17), no gene assigned.
- ATP + Adenosyl cobinamide ⇌ ADP + H+ + Adenosyl cobinamide phosphate in the cytosol. Adenosyl cobinamide kinase (EC 2.7.1.156), encoded by 1423742_._4_._peg_._499.
- GTP + Adenosyl cobinamide ⇌ GDP + H+ + Adenosyl cobinamide phosphate in the cytosol. rxn04413 (EC 2.7.1.156), encoded by 1423742_._4_._peg_._499.
- GTP + Adenosyl cobinamide phosphate → PPi + H+ + Adenosylcobinamide-GDP in the cytosol. Adenosyl cobinamide phosphate guanyltransferase (EC 2.7.7.62), no gene assigned.
- 2 H2O + 4 fe3 → O2 + 4 H+ + 4 Fe2+ in the cytosol. Fe(II):oxygen oxidoreductase (EC 1.16.3.1), no gene assigned.

Subsystem: Porphyrin and chlorophyll metabolism